# Oxidative phosphorylation - Lysobacter enzymogenes C3
KEGG pathway lez00190
Organism: Lysobacter enzymogenes C3 (Prokaryotes > Bacteria > other Gammaproteobacteria > Lysobacter)
Genes are placed on KEGG's reference pathway by orthology. The organism may not use every step.
Class: Metabolism > Energy metabolism

Reactions:
- Succinate + Quinone => Fumarate + Hydroquinone. Quinone + Succinate <=> Hydroquinone + Fumarate (R02164, EC 1.3.5.1). Catalysed by succinate dehydrogenase flavoprotein subunit: sdhA (GLE_3044); succinate dehydrogenase iron-sulfur subunit: sdhB (GLE_3043); succinate dehydrogenase cytochrome b subunit: sdhC (GLE_3046); succinate dehydrogenase membrane anchor subunit: sdhD (GLE_3045).
- Ubiquinone + NADH + H+ => Ubiquinol + NAD+. Ubiquinone + NADH + H+ + 4 H+ <=> Ubiquinol + NAD+ + 4 H+ (R11945, EC 7.1.1.2). Catalysed by NADH-quinone oxidoreductase subunit A: nuoA (GLE_2159); NADH-quinone oxidoreductase subunit B: GLE_2160; NADH-quinone oxidoreductase subunit C: nuoC (GLE_2161); NADH-quinone oxidoreductase subunit D: nuoD (GLE_2162); NADH-quinone oxidoreductase subunit E: nuoE (GLE_2163); NADH-quinone oxidoreductase subunit F: nuoF (GLE_2164); NADH-quinone oxidoreductase subunit G: nuoG (GLE_2165); NADH-quinone oxidoreductase subunit H: nuoH (GLE_2166); NADH-quinone oxidoreductase subunit I: GLE_2167; NADH-quinone oxidoreductase subunit J: nuoJ (GLE_2168); NADH-quinone oxidoreductase subunit K: nuoK (GLE_2169); NADH-quinone oxidoreductase subunit L: GLE_2170; NADH-quinone oxidoreductase subunit M: GLE_2171; NADH-quinone oxidoreductase subunit N: GLE_2172.

Other genes on the map:
- ndh (GLE_4874): NADH dehydrogenase [K03885; EC 1.6.5.9]
- petA (GLE_3601): ubiquinol-cytochrome c reductase, iron-sulfur subunit [K00411; EC 7.1.1.8]
- GLE_3600: cytochrome B family protein [K00412]
- GLE_3599: cytochrome C1 family protein [K00413]
- cyoE (GLE_0295): protoheme IX farnesyltransferase [K02257; EC 2.5.1.141]
- cyoD (GLE_2374): cytochrome o ubiquinol oxidase subunit IV [K02300]
- ccoP (GLE_0290): cytochrome c oxidase, subunit III [K02276; EC 7.1.1.9]
- ccoN (GLE_0287): cytochrome c oxidase, subunit I [K02274; EC 7.1.1.9]
- ccoO (GLE_0286): cytochrome c oxidase, subunit II [K02275; EC 7.1.1.9]
- GLE_0289: cytochrome C oxidase assembly protein, CtaG / Cox11 [K02258]
- GLE_0294: cytochrome oxidase assembly protein [K02259; EC 1.17.99.9]
- cyoC (GLE_2375): cytochrome o ubiquinol oxidase, subunit III [K02299]
- cyoB (GLE_2376): cytochrome o ubiquinol oxidase, subunit I [K02298; EC 7.1.1.3]
- cyoA (GLE_2377): ubiquinol oxidase, subunit II [K02297; EC 7.1.1.3]
- cyaA (GLE_0639): cytochrome d ubiquinol oxidase, subunit I [K00425; EC 7.1.1.7]
- cyaA (GLE_4934): cytochrome d ubiquinol oxidase, subunit I [K00425; EC 7.1.1.7]
- cydB (GLE_0640): cytochrome d ubiquinol oxidase, subunit II [K00426; EC 7.1.1.7]
- cydB (GLE_4933): cytochrome d ubiquinol oxidase, subunit II [K00426; EC 7.1.1.7]
- ybgT (GLE_0641): cyd operon protein YbgT [K00424; EC 7.1.1.7]
- GLE_4047: cytochrome c [K08738]
- atpA (GLE_0687): ATP synthase F1, alpha subunit [K02111; EC 7.1.2.2, 7.2.2.1]
- atpD (GLE_0689): ATP synthase F1, beta subunit [K02112; EC 7.1.2.2, 7.2.2.1]
- atpG (GLE_0688): ATP synthase F1, gamma subunit [K02115]
- atpH (GLE_0686): ATP synthase F1, delta subunit [K02113]
- atpC (GLE_0690): ATP synthase F1, epsilon subunit [K02114]
- atpB (GLE_0683): ATP synthase F0, A subunit [K02108]
- atpF (GLE_0685): ATP synthase F0, B subunit [K02109]
- atpE (GLE_0684): ATP synthase F0, C subunit [K02110]
- ppa (GLE_0842): inorganic diphosphatase [K01507; EC 3.6.1.1]
- ppk (GLE_1647): polyphosphate kinase [K00937; EC 2.7.4.1]
- GLE_3822: Polyphosphate kinase 2 [K22468; EC 2.7.4.34]

Modules complete in this genome:
- Cytochrome bd ubiquinol oxidase (M00153)
- NADH:quinone oxidoreductase, prokaryotes (M00144)
- Succinate dehydrogenase, prokaryotes (M00149)
- Cytochrome bc1 complex respiratory unit (M00151)
- Cytochrome c oxidase, prokaryotes (M00155)
- Cytochrome o ubiquinol oxidase (M00417)
- F-type ATPase, prokaryotes and chloroplasts (M00157)
